Inorganic Ion Transport and Metabolism in Escherichia coli str. K-12 substr. MG1655
Subsystem of visualisation_model (marco-corrao/metabolic_modelling), a genome-scale metabolic model of Escherichia coli str. K-12 substr. MG1655. It holds 6 reactions and 13 genes.

1. Sulfate transport via ABC system (periplasm) (SULabcpp), EC 3.6.3.25
   ATP [cytosol] + H2O [cytosol] + Sulfate [periplasm] → ADP [cytosol] + H+ [cytosol] + Phosphate [cytosol] + Sulfate [cytosol]
   Genes: (cysW [b2423] and cysU [b2424] and cysA [b2422] and cysP [b2425]) or (modB [b0764] and modC [b0765] and modA [b0763]) or (cysA [b2422] and cysW [b2423] and cysU [b2424] and sbp [b3917])

2. O2 transport via diffusion (periplasm) (O2tpp)
   O2 [periplasm] ⇌ O2 [cytosol]
   Genes: none (spontaneous)

3. Ammonia reversible transport (periplasm) (NH4tpp)
   Ammonium [periplasm] ⇌ Ammonium [cytosol]
   Genes: amtB [b0451] (can also be spontaneous)

4. Sulfate transport in via proton symport (periplasm to cytoplasm) (SO4t2pp)
   H+ [periplasm] + Sulfate [periplasm] → H+ [cytosol] + Sulfate [cytosol]
   Genes: cysZ [b2413]

5. Phosphate reversible transport via symport (periplasm) (PIt2rpp)
   H+ [periplasm] + Phosphate [periplasm] → H+ [cytosol] + Phosphate [cytosol]
   Genes: pitA [b3493] or pitB [b2987]

6. Phosphate export via facillated diffusion (periplasm) (PItpp)
   Phosphate [cytosol] → Phosphate [periplasm]
   Genes: yjbB [b4020]

Genes: cysW, cysU, cysA, cysP, modB, modC, modA, sbp, amtB, cysZ, pitA, pitB, yjbB